Polyketide sugar unit biosynthesis in Enterococcus faecium NRRL B-2354
Subsystem of Path2Models BMID000000142790, a genome-scale metabolic model of Enterococcus faecium NRRL B-2354. It holds 4 reactions and 4 genes.
The model assigns no subsystems; reactions are grouped by the KEGG pathway of their KEGG reaction, so a group may be only a fragment of its pathway. Arrows are two-way because the pipeline did not curate directions.

reaction | equation | compartment | EC | gene rule | PMID
dTDP-6-deoxy-L-talose:NADP+ 4-oxidoreductase | H(+) + dTDP-4-dehydro-6-deoxy-L-mannose(2-) + NADPH ⇌ NADP(+) + dTDP-6-deoxy-beta-L-mannose | intracellular | 1.1.1.133, 1.1.1.134 | M7W_1390 | -
dTDP-4-dehydro-6-deoxy-D-glucose 3,5-epimerase | dTDP-4-dehydro-6-deoxy-L-mannose(2-) ⇌ dTDP-4-dehydro-6-deoxy-alpha-D-glucose | intracellular | 5.1.3.13 | M7W_1388 | -
dTDPglucose 4,6-hydro-lyase | H2O + dTDP-4-dehydro-6-deoxy-alpha-D-glucose ⇌ dTDP-alpha-D-glucose | intracellular | 4.2.1.46 | M7W_1389 | -
dTTP:alpha-D-glucose-1-phosphate thymidylyltransferase | H(+) + diphosphate(3-) + dTDP-alpha-D-glucose ⇌ H(+) + dTTP(3-) + alpha-D-glucose 1-phosphate(2-) | intracellular | 2.7.7.24, 2.7.7.33 | M7W_1387 | -